1260918.5 (emmamglass/ProbioticsAndWomensHealth): Porphyrin and chlorophyll metabolism
Organism: Mycobacterium fragae
45 reactions and 62 genes.
The model file names no subsystems; reactions are grouped by the subsystem or pathway that their identifiers have in BiGG, VMH, KEGG or MetaCyc, so a group may be only a fragment of its pathway.
The model names genes by KEGG entries, such as mhad:B586_19395. These are probably homologs, not this organism's own genes.

1. (S)-4-Amino-5-oxopentanoate 4,5-aminomutase (rxn38136_c), EC 5.4.3.8
   L-Glutamate1-semialdehyde ⇌ 5-Aminolevulinate  (cytosol)
   Genes: mhad:B586_19395 or mshg:MSG_04342 or kal:KALB_8419 or ami:Amir_3134

2. 5-Aminolevulinate hydro-lyase(adding 5-aminolevulinate and (rxn28081_c), EC 4.2.1.24
   2 5-Aminolevulinate → Porphobilinogen + 2 H2O + H+  (cytosol)
   Genes: mxe:MYXE_42070

3. (4-[2-carboxyethyl]-3-[carboxymethyl]pyrrol-2-yl)methyltransferase (hydrolysing) (rxn30743_c), EC 2.5.1.61, 4.3.1.8
   H2O + 4 Porphobilinogen → 4 NH3 + Hydroxymethylbilane  (cytosol)
   Genes: mnv:MNVI_23200

4. Hydroxymethylbilane hydro-lyase(cyclizing) (rxn31104_c), EC 4.2.1.75
   Hydroxymethylbilane ⇌ UroporphyrinogenIII + H2O  (cytosol)
   Genes: eda:GWR55_09370 or mnv:MNVI_20140 or mmal:CKJ54_21540 or ial:IALB_0540

5. Uroporphyrinogen Methyltransferase (rxn35413_c), EC 2.1.1.107
   2 S-Adenosyl-L-methionine + UroporphyrinogenIII ⇌ 2 S-Adenosyl-homocysteine + H+ + Precorrin 2  (cytosol)
   Genes: toy:FO059_10500 or mpa:MAP_2916c or mmal:CKJ54_21540 or xce:Xcel_1626

6. Precorrin 5 <=> Precorrin 6X (rxn03534_c), EC 2.1.1.152
   Precorrin 5 + H2O + S-Adenosyl-L-methionine ⇌ Precorrin 6A + S-Adenosyl-homocysteine + Acetate + 2 H+  (cytosol)
   Genes: ica:Intca_0163 or mbry:B1812_16085 or mshg:MSG_04097

7. S-Adenosyl-L-Methionine:Cobalt-Precorrin-5B (C1)-Methyltransferase (rxn07587_c), EC 2.1.1.195
   Cobalt-precorrin 5B + S-Adenosyl-L-methionine ⇌ Cobalt-precorrin 6 + S-Adenosyl-homocysteine + H+  (cytosol)
   Genes: pth:PTH_0951

8. S-Adenosyl-L-methionine:precorrin-3B C17-methyltransferase (rxn03513_c), EC 2.1.1.131
   Precorrin 3B + S-Adenosyl-L-methionine ⇌ Precorrin 4 + S-Adenosyl-homocysteine + 2 H+  (cytosol)
   Genes: mnv:MNVI_43140

9. precorrin-3B C17-methyltransferase (rxn04047_c), EC 2.1.1.131
   Cobalt-precorrin 3 + S-Adenosyl-L-methionine ⇌ Cobalt-precorrin 4 + S-Adenosyl-homocysteine + H+  (cytosol)
   Genes: mnv:MNVI_43140

10. S-Adenosyl-L-methionine:precorrin-4 C20-methyltransferase (rxn02775_c), EC 2.1.1.130
   S-Adenosyl-L-methionine + Precorrin 2 ⇌ Precorrin 3A + S-Adenosyl-homocysteine + H+  (cytosol)
   Genes: mnv:MNVI_43140

11. S-adenosyl-L-methionine:cobalt-factor-II C20-methyltransferase (rxn14270_c), EC 2.1.1.151
   S-Adenosyl-L-methionine + Cobalt-precorrin 2 ⇌ Cobalt-factor III + S-Adenosyl-homocysteine + H+  (cytosol)
   Genes: mnv:MNVI_43140

12. S-Adenosyl-L-Methionine:1-Precorrin-6Y C5,15-Methyltransferase (C-12-Decarboxylating) (rxn03491_c), EC 2.1.1.132
   Precorrin 6B + 2 S-Adenosyl-L-methionine ⇌ Precorrin 8 + CO2 + 2 S-Adenosyl-homocysteine + 2 H+  (cytosol)
   Genes: tai:Taci_0051 or mhad:B586_10785 or ndk:I601_3843

13. S-adenosyl-L-methionine:precorrin-4 C11 methyltransferase (rxn03514_c), EC 2.1.1.133
   S-Adenosyl-L-methionine + Precorrin 4 ⇌ Precorrin 5 + S-Adenosyl-homocysteine + H+  (cytosol)
   Genes: mkn:MKAN_01860

14. Precorrin-4 C11-Methyltransferase (rxn30072_c), EC 2.1.1.133
   S-Adenosyl-L-methionine + Cobalt-precorrin 4 ⇌ Cobalt-precorrin 5 + S-Adenosyl-homocysteine  (cytosol)
   Genes: mkn:MKAN_01860

15. Precorrin 8X 11,12-methylmutase (rxn03512_c), EC 5.4.1.2, 5.4.99.61
   Precorrin 8 + 3 H+ ⇌ Hydrogenobyrinate  (cytosol)
   Genes: mshg:MSG_02947 or glp:Glo7428_4217 or oac:Oscil6304_2048

16. rxn06887 (rxn06887_c), EC 6.3.5.9
   Hydrogenobyrinate + 2 H2O + 2 ATP + 2 L-Glutamine ⇌ Hydrogenobyrinate diamide + 2 ADP + 2 Phosphate + 2 L-Glutamate + 2 H+  (cytosol)
   Genes: mhad:B586_15065

17. adenosylcobyric acid synthase (glutamine-hydrolysing) (rxn03540_c), EC 6.3.5.10
   Adenosyl cobyrinate diamide + 4 H2O + 4 ATP + 4 L-Glutamine ⇌ Adenosylcobyric acid + 4 ADP + 4 Phosphate + 4 L-Glutamate + 4 H+  (cytosol)
   Genes: mnv:MNVI_32600 or mwo:MWSIV6_1163

18. Cobyrinate:L-Glutamine Amido-Ligase (Adp-Forming) (rxn06979_c), EC 6.3.5.11
   Cobyrinate + 2 H2O + 2 ATP + 2 L-Glutamine ⇌ Cob(II)yrinate diamide + 2 ADP + 2 Phosphate + 2 L-Glutamate + 2 H+  (cytosol)
   Genes: mhad:B586_15065

19. Hydrogenobyrinic-Acid-A,C-Diamide:Cobalt Cobalt-Ligase (Adp-Forming) (rxn10476_c), EC 6.6.1.2
   H2O + ATP + Co2+ + Hydrogenobyrinate diamide ⇌ ADP + Phosphate + 5 H+ + Cob(II)yrinate diamide  (cytosol)
   Genes: mnv:MNVI_43060

20. precorrin-3A,NADH:oxygen oxidoreductase (20-hydroxylating) (rxn03532_c), EC 1.14.13.83
   Precorrin 3A + NADH + O2 + 2 H+ ⇌ Precorrin 3B + H2O + NAD  (cytosol)
   Genes: mcz:BN45_50371

21. precorrin-6A reductase (rxn04050_c), EC 1.3.1.54
   NADPH + 2 H+ + Cobalt-precorrin 6 ⇌ Cobalt-precorrin 6B + NADP  (cytosol)
   Genes: mnv:MNVI_43180

22. precorrin-6Y:NADP+ oxidoreductase (rxn03492_c), EC 1.3.1.54
   NADP + Precorrin 6B ⇌ Precorrin 6A + NADPH + H+  (cytosol)
   Genes: mnv:MNVI_43180

23. S-Adenosyl-L-methionine:uroporphyrin-III C-methyltransferase (rxn02774_c), EC 1.3.1.76
   Precorrin 2 + NAD ⇌ NADH + 2 H+ + Sirohydrochlorin  (cytosol)
   Genes: toy:FO059_10500 or mpa:MAP_2916c or xce:Xcel_1626

24. Anaerobic Cobalt Chelatase (rxn37661_c), EC 4.99.1.3
   Co2+ + Sirohydrochlorin ⇌ Cobalt-precorrin 2 + 2 H+  (cytosol)
   Genes: kal:KALB_1452 or tfa:BW733_01340

25. Sirohydrochlorin Ferrochelatase (rxn28987_c), EC 4.99.1.4
   Sirohydrochlorin + Fe2+ ⇌ Siroheme + 2 H+  (cytosol)
   Genes: toy:FO059_10500 or mpa:MAP_2916c or xce:Xcel_1626

26. Uroporphyrinogen Iii Decarboxylase (rxn27432_c), EC 4.1.1.37
   4 H+ + UroporphyrinogenIII → CoproporphyrinogenIII + 4 CO2  (cytosol)
   Genes: mnv:MNVI_34590

27. Coproporphyrinogen-Iii:S-Adenosyl-L-Methionine Oxidoreductase(Decarboxylating) (rxn32318_c), EC 1.3.98.3, 1.3.99.22
   2 S-Adenosyl-L-methionine + CoproporphyrinogenIII ⇌ 2 CO2 + 2 L-Methionine + ProtoporphyrinogenIX + 2 5'-Deoxyadenosine  (cytosol)
   Genes: kbs:EPA93_30765

28. Protoporphyrinogen Oxidase (Ppox) (rxn31241_c), EC 1.3.3.4
   2 ProtoporphyrinogenIX + 3 O2 ⇌ 6 H2O + 2 Protoporphyrin  (cytosol)
   Genes: mnv:MNVI_34600

29. FCLT (rxn30378_c), EC 4.99.1.1
   Protoporphyrin + Fe2+ ⇌ Heme + 2 H+  (cytosol)
   Genes: mxe:MYXE_28420 or acij:JS278_00702

30. Heme O Biosynthesis (rxn38143_c), EC 2.5.1.-
   H2O + Heme + Farnesyldiphosphate ⇌ hemeO + PPi + H+  (cytosol)
   Genes: mnv:MNVI_37390

31. Magnesium-protoporphyrin IX chelatase (rxn38539_c), EC 6.6.1.1
   Mg + H2O + ATP + Protoporphyrin ⇌ Mg-protoporphyrin IX + ADP + Phosphate + 3 H+  (cytosol)
   Genes: mka:MK0192 or cya:CYA_0365 or mfj:MFLOJ_45760 or mtuh:I917_06755 or mnv:MNVI_32720

32. CobT (rxn38087_c), EC 2.4.2.21
   Dimethylbenzimidazole + Nicotinate ribonucleotide ⇌ alpha-Ribazole 5'-phosphate + H+ + Niacin  (cytosol)
   Genes: mxe:MYXE_21400 or bpl:BURPS1106A_1037 or bpsa:BBU_1201

33. alpha-ribazole 5-phosphate phosphatase (rxn03150_c), EC 3.1.3.73
   H2O + alpha-Ribazole 5'-phosphate → alpha-Ribazole + Phosphate  (cytosol)
   Genes: mnv:MNVI_44950 or rpx:Rpdx1_1145 or tsm:ASU32_15100 or mid:MIP_07095

34. Cobs (rxn19322_c), EC 2.7.8.26
   alpha-Ribazole + Adenosylcobinamide-GDP ⇌ H+ + GMP + Calomide  (cytosol)
   Genes: mhad:B586_10125

35. Atp:Cob(I)Alamin Co-Beta-Adenosyltransferase (rxn08194_c), EC 2.5.1.17
   Cbl + ATP ⇌ Calomide + Triphosphate  (cytosol)
   Genes: mxe:MYXE_16400 or mhas:MHAS_02435

36. ATP:cobinamide Cobeta-adenosyltransferase (rxn05029_c), EC 2.5.1.17
   Cobinamide + ATP ⇌ Triphosphate + Adenosyl cobinamide  (cytosol)
   Genes: mxe:MYXE_16400 or mhas:MHAS_02435

37. ATP:cob(I)yrinic acid-a,c-diamide Cobeta-adenosyltransferase (rxn03535_c), EC 2.5.1.17
   Cob(I)yrinate diamide + ATP ⇌ Adenosyl cobyrinate diamide + Triphosphate  (cytosol)
   Genes: mxe:MYXE_16400 or mhas:MHAS_02435

38. rxn04413 (rxn04413_c), EC 2.7.1.156
   Adenosyl cobinamide + GTP ⇌ Adenosyl cobinamide phosphate + GDP + H+  (cytosol)
   Genes: mnv:MNVI_44390

39. Adenosyl cobinamide phosphate guanyltransferase (rxn03537_c), EC 2.7.7.62
   GTP + Adenosyl cobinamide phosphate ⇌ Adenosylcobinamide-GDP + PPi  (cytosol)
   Genes: mnv:MNVI_44390

40. Adenosyl cobinamide kinase (rxn03536_c), EC 2.7.1.156
   Adenosyl cobinamide + ATP ⇌ Adenosyl cobinamide phosphate + ADP + H+  (cytosol)
   Genes: mnv:MNVI_44390

41. RXN-5285 (rxn28309_c), EC 1.3.1.33
   Divinylprotochlorophyllide + NADPH + H+ ⇌ Divinyl chlorophyllide a + NADP  (cytosol)
   Genes: cgc:Cyagr_2400 or sync:CB0101_07640

42. Chlorophyllide-a:NADP+ 7,8-oxidoreductase (rxn02716_c), EC 1.3.1.33
   Chlorophyllide + NADP ⇌ Protochlorophyllide + NADPH + H+  (cytosol)
   Genes: cgc:Cyagr_2400 or sync:CB0101_07640

43. Ferroxidase, Iron Ii:Oxygen Oxidoreductase (rxn31826_c), EC 1.16.3.1
   O2 + 4 H+ + 4 Fe2+ ⇌ 4 fe3 + 2 H2O  (cytosol)
   Genes: mnv:MNVI_41280 or dgi:Desgi_3717 or masw:AM586_09660 or mkn:MKAN_11600 or mnv:MNVI_16240

44. precorrin-8X methylmutase (rxn04052_c), EC 5.4.1.2, 5.4.99.60
   Cobalt-precorrin 8 ⇌ H+ + Cobyrinate  (cytosol)
   Genes: mshg:MSG_02947 or glp:Glo7428_4217 or oac:Oscil6304_2048

45. RXN-10642 (rxn35415_c), EC 4.1.1.37
   UroporphyrinogenI + 4 H+ → CoproporphyrinogenI + 4 CO2  (cytosol)
   Genes: mnv:MNVI_34590